One subsystem of AGORA2 Escherichia coli KTE31, a genome-scale metabolic model of Escherichia coli KTE31, version 2.01: 6 reactions and 3 genes.

1. carbamate hydro-lyase, EC 4.2.1.104
   Cyanate + Water -> Carbamate  (cytosol)
   Genes: WES_RS16000
   MetaNetX MNXR17227

2. carbamate hydro-lyase, EC 4.2.1.104
   Carbamate + 2 proton <-> Carbon dioxide + Ammonium  (cytosol)
   Genes: WES_RS16000
   MetaNetX MNXR81877

3. Cyanate C-N-lyase
   Cyanate + proton + Bicarbonate <-> Carbamate + Carbon dioxide  (cytosol)
   Genes: WES_RS16000

4. nitric oxide dioxygenase, EC 1.14.12.17
   Nicotinamide adenine dinucleotide - reduced + 2 Nitric oxide + 2 O2 -> proton + Nicotinamide adenine dinucleotide + 2 Nitrate  (cytosol)
   Genes: 1169349.3.3097_88.peg
   MetaNetX MNXR3849

5. nitric oxide dioxygenase, EC 1.14.12.17
   Nicotinamide adenine dinucleotide phosphate - reduced + 2 Nitric oxide + 2 O2 -> proton + Nicotinamide adenine dinucleotide phosphate + 2 Nitrate  (cytosol)
   Genes: 1169349.3.3097_88.peg
   MetaNetX MNXR3850

6. Ureidoglycolate hydrolase, EC 3.5.3.19
   Water + 2 proton + (-)-Ureidoglycolate -> Carbon dioxide + glyoxylate + 2 Ammonium  (cytosol)
   Genes: WES_RS15225
   MetaNetX MNXR84388

Genes: WES_RS16000, 1169349.3.3097_88.peg, WES_RS15225

Subsystem: Nitrogen metabolism